AGORA2 Escherichia coli E2348 69: genome-scale metabolic model of Escherichia coli E2348 69 (version 2.01)
AGORA2 reconstructs the metabolism of human-associated microbes: drafts from KBase/ModelSEED refined with the DEMETER pipeline (Heinken et al. 2023, PMID 36658342).

The model has 3562 reactions, 3101 metabolites and 1423 genes. Metabolites by compartment: cytosol 2001, extracellular space 550, periplasm 550.

Subsystems (reactions, genes):
- Transport, periplasmatic: 1136, 0
- Exchange/demand reaction: 570, 115
- Glycerophospholipid metabolism: 204, 75
- Drug metabolism: 182, 4
- Fatty acid synthesis: 133, 14
- Nucleotide interconversion: 85, 75
- Arginine and proline metabolism: 44, 69
- Reactions with no subsystem: 41, 18
- Cell wall biosynthesis: 39, 34
- Glycolysis/gluconeogenesis: 38, 73
- Xenobiotics metabolism: 35, 45
- Pyruvate metabolism: 34, 83
- Valine, leucine, and isoleucine metabolism: 32, 38
- Pentose and glucuronate interconversions: 31, 56
- Lipopolysaccharide biosynthesis: 31, 31
- Pentose phosphate pathway: 30, 45
- Methionine and cysteine metabolism: 30, 42
- Fructose and mannose metabolism: 30, 63
- Folate metabolism: 29, 30
- Ubiquinone and other terpenoid-quinone biosynthesis: 28, 17
- Citric acid cycle: 26, 47
- Starch and sucrose metabolism: 25, 26
- Flavonoid, isoflavonoid, and polyphenol metabolism: 23, 20
- Pyrimidine synthesis: 23, 21
- Glycine, serine, alanine, and threonine metabolism: 22, 44
- Lysine metabolism: 21, 25
- Fatty acid oxidation: 21, 23
- Vitamin B12 metabolism: 21, 16
- Glyoxylate and dicarboxylate metabolism: 20, 41
- NAD metabolism: 20, 32
- Terpenoid backbone biosynthesis: 20, 17
- Phenylalanine metabolism: 20, 26
- Tryptophan metabolism: 18, 28
- Aminosugar metabolism: 18, 32
- Peptide metabolism: 18, 10
- Propanoate metabolism: 17, 38
- Biotin metabolism: 17, 11
- Purine catabolism: 17, 29
- Pyrimidine catabolism: 16, 22
- Miscellaneous: 16, 34
- Vitamin B2 metabolism: 16, 24
- Histidine metabolism: 16, 19
- Vitamin B6 metabolism: 15, 23
- Sulfur metabolism: 15, 23
- Thiamine metabolism: 15, 22
- Galactose metabolism: 15, 25
- CoA synthesis: 13, 11
- Purine synthesis: 13, 13
- Sphingolipid metabolism: 13, 8
- Inositol phosphate metabolism: 13, 13
- Glutathione metabolism: 12, 24
- Glutamate metabolism: 12, 23
- Alanine and aspartate metabolism: 12, 19
- Butanoate metabolism: 10, 11
- Tyrosine metabolism: 10, 26
- Heme synthesis: 9, 12
- Ascorbate and aldarate metabolism: 8, 11
- Beta-alanine metabolism: 8, 19
- Urea cycle: 8, 18
- N-glycan degradation: 8, 9
- Bile acid metabolism: 6, 2
- Nucleotide sugar metabolism: 6, 7
- Others: 6, 8
- Methane metabolism: 5, 6
- Plant polysaccharide degradation: 5, 4
- Cholesterol metabolism: 5, 5
- O-glycan degradation: 5, 3
- Unassigned: 5, 8
- Aminobenzoate degradation: 4, 6
- Nucleotide salvage pathway: 4, 6
- Phenylpropanoid biosynthesis: 4, 2
- Squalene and cholesterol synthesis: 4, 10
- Primary amine metabolism: 4, 5
- Geraniol degradation: 4, 9
- Nitrogen metabolism: 4, 4
- Vitamin A metabolism: 4, 17
- Zeatin biosynthesis: 3, 3
- Fluorobenzoate degradation: 3, 1
- Benzoate degradation: 3, 2
- Steroid metabolism: 3, 5
- Tetrahydrobiopterin metabolism: 3, 2
- Fatty acid biosynthesis: 3, 2
- Taurine and hypotaurine metabolism: 3, 8
- ROS detoxification: 3, 8
- Toluene degradation: 2, 3
- Atrazine degradation: 2, 2
- Oxidative phosphorylation: 2, 3
- Biosynthesis of siderophore group nonribosomal peptides: 2, 4
- Nicotine degradation: 2, 2
- Diterpenoid biosynthesis: 2, 1
- tRNA Charging: 2, 3
- Bile acid synthesis: 2, 15
- Histone phosphorylation: 2, 7
- Limonene and pinene degradation: 2, 3
- Naphthalene degradation: 2, 4
- CoA catabolism: 2, 3
- Isoquinoline alkaloid biosynthesis: 2, 2
- Selenoamino acid metabolism: 2, 5
- Carbon fixation pathways in prokaryotes: 1, 4
- Glycine, serine and threonine metabolism: 1, 1
- Transport, extracellular: 1, 0
- C5-branched dibasic acid metabolism: 1, 2
- Heparan sulfate degradation: 1, 2
- Inorganic ion metabolism: 1, 1
- Glycosphingolipid metabolism: 1, 2
- Arachidonic acid metabolism: 1, 2
- D-Arginine and D-ornithine metabolism: 1, 2
- Cyanoamino acid metabolism: 1, 3
- Lipoate metabolism: 1, 2
- Phosphatidylinositol phosphate metabolism: 1, 1
- Carbon fixation in photosynthetic organisms: 1, 1